One subsystem of AGORA2 Staphylococcus aureus subsp aureus Mu3, a genome-scale metabolic model of Staphylococcus aureus subsp aureus Mu3, version 2.01: 5 reactions and 7 genes.

- Acetoacetate + ATP + CoA -> Acetoacetyl-CoA + AMP + Diphosphate in the cytosol. Acetoacetyl Coenzyme A:Acetate Coa-Transferase (EC 6.2.1.16), encoded by (SAHV_RS01180 or SAHV_RS03060 or SAHV_RS00895) and unknown gene.
- 2-Oxobutanoate + CoA -> Formate + Propanoyl-CoA in the cytosol. 2-Oxobutanoate formate lyase (EC 2.3.1.54), encoded by SAHV_RS01130.
- phosphate + Propanoyl-CoA -> CoA + Propanoyl phosphate in the cytosol. Phosphate acetyltransferase (EC 2.3.1.8), encoded by SAHV_RS03125.
- ADP + Propanoyl phosphate <-> ATP + Propionate in the cytosol. Propionate kinase (EC 2.7.2.1), encoded by SAHV_RS09045.
- ATP + CoA + Propionate -> ADP + phosphate + Propanoyl-CoA in the cytosol. Acetate Coenzyme A Ligase (ADP-Forming) (EC 6.2.1.13), encoded by SAHV_RS09180 and unknown gene.

Subsystem: Propanoate metabolism